One subsystem of AGORA 1.03 Bacteroides graminisolvens DSM 19988, a genome-scale metabolic model of Bacteroides graminisolvens DSM 19988: 18 reactions and 15 genes.

1. R07384
   CMP + 2 H+ + Plasmenylethanolamine <=> 1-Alkenyl-2-acylglycerol + CDP-ethanolamine(1-)  (cytosol)
   Genes: g.207058.CDS.240

2. Ethanolamine ammonia-lyase, EC 4.3.1.7
   Ethanolamine => acetaldehyde + Ammonium  (cytosol)
   Genes: g.207058.CDS.2085

3. glucosamine-1-phosphate N-acetyltransferase, EC 2.3.1.157, 2.3.1.4
   Acetyl-CoA + D-Glucosamine 1-phosphate => N-Acetyl-D-glucosamine 1-phosphate + CoA + H+  (cytosol)
   Genes: unknown gene

4. phosphoglucosamine mutase, EC 5.4.2.10
   D-Glucosamine 1-phosphate <=> D-Glucosamine 6-phosphate  (cytosol)
   Genes: g.207058.CDS.1967

5. DTDP-4-Dehydrorhamnose 3, 5-Epimerase, EC 5.1.3.13
   dTDP-4-dehydro-6-deoxy-alpha-D-glucose(2-) => dTDP-4-dehydro-6-deoxy-L-mannose(2-)  (cytosol)
   Genes: g.207058.CDS.952

6. UDP-N-acetylenolpyruvoylglucosamine reductase, EC 1.3.1.98
   H+ + NADPH + UDP-N-acetyl-3-O-(1-carboxyvinyl)-D-glucosamine => NADP+ + UDP-N-acetylmuramate  (cytosol)
   Genes: g.207058.CDS.1557

7. UDP-N-acetylmuramoyl-L-alanine synthetase, EC 6.3.2.8
   L-alanine + ATP + UDP-N-acetylmuramate => ADP + H+ + phosphate + UDP-N-acetylmuramoyl-L-alanine  (cytosol)
   Genes: g.207058.CDS.977

8. UDP-N-acetylmuramoyl-L-alanyl-D-glutamate synthetase, EC 6.3.2.9
   ATP + D-Glutamate + UDP-N-acetylmuramoyl-L-alanine => ADP + H+ + phosphate + UDP-N-acetylmuramoyl-L-alanyl-D-glutamate  (cytosol)
   Genes: g.207058.CDS.498

9. UDP-N-acetylmuramoyl-L-alanyl-D-glutamyl-meso-2,6-diaminopimelate synthetase, EC 6.3.2.13
   meso-2,6-Diaminoheptanedioate + ATP + UDP-N-acetylmuramoyl-L-alanyl-D-glutamate => ADP + H+ + phosphate + UDP-N-acetylmuramoyl-L-alanyl-D-gamma-glutamyl-meso-2,6-diaminopimelate  (cytosol)
   Genes: g.207058.CDS.471

10. UDP-N-acetylmuramoyl-L-alanyl-D-glutamyl-meso-2,6-diaminopimeloyl-D-alanyl-D-alanine synthetase, EC 6.3.2.10
   D-Alanyl-D-alanine + ATP + UDP-N-acetylmuramoyl-L-alanyl-D-gamma-glutamyl-meso-2,6-diaminopimelate => ADP + H+ + phosphate + UDP-N-acetylmuramoyl-L-alanyl-D-glutamyl-meso-2,6-diaminopimeloyl-D-alanyl-D-alanine  (cytosol)
   Genes: g.207058.CDS.28 or g.207058.CDS.267

11. phospho-N-acetylmuramoyl-pentapeptide-transferase (meso-2,6-diaminopimelate), EC 2.7.8.13
   Undecaprenyl phosphate + UDP-N-acetylmuramoyl-L-alanyl-D-glutamyl-meso-2,6-diaminopimeloyl-D-alanyl-D-alanine => Undecaprenyl-diphospho-N-acetylmuramoyl-L-alanyl-D-glutamyl-meso-2,6-diaminopimeloyl-D-alanyl-D-alanine + UMP  (cytosol)
   Genes: g.207058.CDS.240

12. UDP-N-acetylglucosamine-N-acetylmuramyl-(pentapeptide)pyrophosphoryl-undecaprenol N-acetylglucosamine transferase, EC 2.4.1.227
   UDP-N-acetyl-alpha-D-glucosamine(2-) + Undecaprenyl-diphospho-N-acetylmuramoyl-L-alanyl-D-glutamyl-meso-2,6-diaminopimeloyl-D-alanyl-D-alanine => H+ + Undecaprenyl-diphospho-N-acetylmuramoyl-(N-acetylglucosamine)-L-ala-D-glu-meso-2,6-diaminopimeloyl-D-ala-D-ala + UDP  (cytosol)
   Genes: g.207058.CDS.845

13. Peptidoglycan subunit synthesis
   Peptidoglycan polymer (n-1 subunits) + H+ + Undecaprenyl-diphospho-N-acetylmuramoyl-(N-acetylglucosamine)-L-ala-D-glu-meso-2,6-diaminopimeloyl-D-ala-D-ala => Peptidoglycan polymer (n subunits) + CO2 + Undecaprenyl diphosphate  (cytosol)
   Genes: g.207058.CDS.260 or g.207058.CDS.3173

14. undecaprenyl-diphosphatase
   H2O + Undecaprenyl diphosphate => H+ + phosphate + Undecaprenyl phosphate  (cytosol)
   Genes: g.207058.CDS.131

15. phospho-N-acetylmuramoyl-pentapeptide-transferase (gamma-glutamate), EC 2.7.8.13
   UDP-N-acetylmuramoyl-L-alanyl-gamma-D-glutamyl-L-lysyl-D-alanyl-D-alanine + Undecaprenyl phosphate => Undecaprenyl-diphospho-N-acetylmuramoyl-L-alanyl-gamma-D-glutamyl-L-lysyl-D-alanyl-D-alanine + UMP  (cytosol)
   Genes: g.207058.CDS.240

16. UDP-N-acetylglucosamine-N-acetylmuramyl-(pentapeptide)pyrophosphoryl-undecaprenol N-acetylglucosamine transferase, EC 2.4.1.227
   Undecaprenyl-diphospho-N-acetylmuramoyl-L-alanyl-gamma-D-glutamyl-L-lysyl-D-alanyl-D-alanine + UDP-N-acetyl-alpha-D-glucosamine(2-) => H+ + Undecaprenyl-diphospho-N-acetylmuramoyl-(N-acetylglucosamine)-L-alanyl-gamma-D-glutamyl-L-lysyl-D-alanyl-D-alanine + UDP  (cytosol)
   Genes: g.207058.CDS.845

17. Undecaprenyl diphosphate synthase, EC 2.5.1, 2.5.1.31, 2.5.1.
   Farnesyl diphosphate + 8 Isopentenyl diphosphate => 8 Diphosphate + Undecaprenyl diphosphate  (cytosol)
   Genes: unknown gene

18. URFGTT, EC 2.1.1.163, 2.1.1.201
   2-Octaprenyl-6-methoxy-1,4-benzoquinone + S-Adenosyl-L-methionine => 2-Octaprenyl-3-methyl-6-methoxy-1,4-benzoquinone + S-Adenosyl-L-homocysteine + H+  (cytosol)
   Genes: g.207058.CDS.756

Subsystem: Cell wall biosynthesis